Methane metabolism in Streptosporangium roseum DSM 43021
Subsystem of KBase model GCF_000024865.1, a genome-scale metabolic model of Streptosporangium roseum DSM 43021. It holds 3 reactions and 3 genes.
The model file names no subsystems; reactions are grouped by the subsystem or pathway that their identifiers have in BiGG, VMH, KEGG or MetaCyc, so a group may be only a fragment of its pathway.

- ATP + D-fructose-6-phosphate ⇌ ADP + H+ + D-fructose-1,6-bisphosphate in the cytosol. ATP:D-fructose-6-phosphate 1-phosphotransferase (EC 2.7.1.11), encoded by SROS_RS13335. KEGG R00756.
- H2O + D-fructose-1,6-bisphosphate → Phosphate + D-fructose-6-phosphate in the cytosol. D-Fructose-1,6-bisphosphate 1-phosphohydrolase (EC 3.1.3.11), encoded by SROS_RS40990. KEGG R00762.
- D-fructose-1,6-bisphosphate ⇌ Glycerone-phosphate + Glyceraldehyde3-phosphate in the cytosol. D-fructose-1,6-bisphosphate D-glyceraldehyde-3-phosphate-lyase (glycerone-phosphate-forming) (EC 4.1.2.13), encoded by SROS_RS01840. KEGG R01068.